One subsystem of AGORA2 Cutibacterium acnes HL074PA1, a genome-scale metabolic model of Cutibacterium acnes HL074PA1, version 2.01: 11 reactions and 12 genes.

1. adenylsuccinate lyase, EC 4.3.2.2
   N6-(1,2-Dicarboxyethyl)-AMP ⇌ AMP + Fumarate  (cytosol)
   Genes: (HMPREF9574_RS03480 or WP_002519663.1) or (HMPREF9574_RS03480 or WP_002519663.1)
   Rhea 16856; KEGG R01083; MetaNetX MNXR95493

2. adenylosuccinate lyase, EC 4.3.2.2
   (S)-2-[5-Amino-1-(5-phospho-D-ribosyl)imidazole-4-carboxamido]succinate ⇌ 5-Amino-1-(5-Phospho-D-ribosyl)imidazole-4-carboxamide + Fumarate  (cytosol)
   Genes: (HMPREF9574_RS03480 or WP_002519663.1) or (WP_002519663.1 or HMPREF9574_RS03480)
   MetaNetX MNXR95494

3. Phosphoribosylaminoimidazolecarboxamide Formyltransferase, EC 2.1.2.3
   10-Formyltetrahydrofolate + 5-Amino-1-(5-Phospho-D-ribosyl)imidazole-4-carboxamide ⇌ 5-Formamido-1-(5-phospho-D-ribosyl)imidazole-4-carboxamide + 5,6,7,8-Tetrahydrofolate  (cytosol)
   Genes: 765076.3.414_12.peg
   Rhea 22195; KEGG R04560; MetaNetX MNXR95639

4. IMP Cyclohydrolase, EC 2.1.2.3, 3.5.4.10
   H2O + IMP ⇌ 5-Formamido-1-(5-phospho-D-ribosyl)imidazole-4-carboxamide  (cytosol)
   Genes: 765076.3.414_12.peg
   Rhea 18448; KEGG R01127; MetaNetX MNXR100783

5. Glutamine Phosphoribosyldiphosphate Amidotransferase, EC 2.4.2.14
   L-glutamine + H2O + 5-Phospho-alpha-D-ribose 1-diphosphate → L-glutamate + Diphosphate + 5-Phospho-beta-D-ribosylamine  (cytosol)
   Genes: 765076.3.254.peg
   Rhea 14908; KEGG R01072; MetaNetX MNXR100287

6. phosphoribosylglycinamide synthetase, EC 6.3.4.13
   ATP + Glycine + 5-Phospho-beta-D-ribosylamine → ADP + N1-(5-Phospho-D-ribosyl)glycinamide + H+ + phosphate  (cytosol)
   Genes: 765076.3.1708.peg
   MetaNetX MNXR69784

7. phosphoribosylglycinamide formyltransferase, irreversible, EC 2.1.2.2
   10-Formyltetrahydrofolate + N1-(5-Phospho-D-ribosyl)glycinamide → N2-Formyl-N1-(5-phospho-D-ribosyl)glycinamide + H+ + 5,6,7,8-Tetrahydrofolate  (cytosol)
   Genes: 765076.3.415_3.peg
   MetaNetX MNXR2551

8. Phosphoribosylformylglycinamidine Synthase, EC 6.3.5.3
   ATP + N2-Formyl-N1-(5-phospho-D-ribosyl)glycinamide + L-glutamine + H2O → ADP + 2-(Formamido)-N1-(5-phospho-D-ribosyl)acetamidine + L-glutamate + H+ + phosphate  (cytosol)
   Genes: 765076.3.1702_6.peg or 765076.3.247_5.peg
   MetaNetX MNXR103165

9. phosphoribosylaminoimidazole synthase, EC 6.3.3.1
   ATP + 2-(Formamido)-N1-(5-phospho-D-ribosyl)acetamidine → ADP + 5-amino-1-(5-phospho-D-ribosyl)imidazole + 2 H+ + phosphate  (cytosol)
   Genes: 765076.3.255_8.peg
   MetaNetX MNXR103157

10. Phosphoribosylaminoimidazole carboxylase, EC 4.1.1.21
   5-amino-1-(5-phospho-D-ribosyl)imidazole + ATP + Bicarbonate → 5-amino-1-(5-phospho-D-ribosyl)imidazole-4-carboxylate + ADP + H+ + phosphate  (cytosol)
   Genes: 765076.3.363_22.peg or 765076.3.364_9.peg
   MetaNetX MNXR79878

11. phosphoribosylaminoimidazolesuccinocarboxamide synthase, EC 6.3.2.6
   5-amino-1-(5-phospho-D-ribosyl)imidazole-4-carboxylate + L-aspartate + ATP → (S)-2-[5-Amino-1-(5-phospho-D-ribosyl)imidazole-4-carboxamido]succinate + ADP + H+ + phosphate  (cytosol)
   Genes: 765076.3.1703_10.peg
   MetaNetX MNXR103158

Subsystem: Purine synthesis